Valine, leucine and isoleucine degradation - Streptococcus agalactiae NGBS061
KEGG pathway sage00280
Organism: Streptococcus agalactiae NGBS061 (Prokaryotes > Bacteria > Bacilli > Streptococcus)
The steps and any description are KEGG's general ones. This genome's genes are matched to them by orthology.
Class: Metabolism > Amino acid metabolism

Reactions
- L-Leucine <=> 4-Methyl-2-oxopentanoate. L-Leucine + 2-Oxoglutarate <=> 4-Methyl-2-oxopentanoate + L-Glutamate (R01090, EC 2.6.1.42). Catalysed by branched-chain amino acid aminotransferase: EN72_06410.
- Enzyme N6-(dihydrolipoyl)lysine => Enzyme N6-(lipoyl)lysine. Enzyme N6-(dihydrolipoyl)lysine + NAD+ <=> Enzyme N6-(lipoyl)lysine + NADH + H+ (R07618, EC 1.8.1.4). Catalysed by dihydrolipoyl dehydrogenase: EN72_05140.
- Acetyl-CoA <=> Acetoacetyl-CoA. 2 Acetyl-CoA <=> CoA + Acetoacetyl-CoA (R00238, EC 2.3.1.9). Catalysed by acetyl-CoA C-acetyltransferase: EN72_02720.
- Acetyl-CoA + Acetoacetyl-CoA => (S)-3-Hydroxy-3-methylglutaryl-CoA. (S)-3-Hydroxy-3-methylglutaryl-CoA + CoA <=> Acetyl-CoA + H2O + Acetoacetyl-CoA (R01978, EC 2.3.3.10). Catalysed by hydroxymethylglutaryl-CoA synthase: EN72_07340.
- L-Valine <=> 3-Methyl-2-oxobutanoic acid. L-Valine + 2-Oxoglutarate <=> 3-Methyl-2-oxobutanoic acid + L-Glutamate (R01214, EC 2.6.1.42). Catalysed by branched-chain amino acid aminotransferase: EN72_06410.
- L-Isoleucine <=> (S)-3-Methyl-2-oxopentanoic acid. L-Isoleucine + 2-Oxoglutarate <=> (S)-3-Methyl-2-oxopentanoic acid + L-Glutamate (R02199, EC 2.6.1.42). Catalysed by branched-chain amino acid aminotransferase: EN72_06410.
